NAD Biosynthesis in Saccharomyces cerevisiae S288C
Subsystem of iMM904 (cselig/COBRApy_tools), a genome-scale metabolic model of Saccharomyces cerevisiae S288C. It holds 24 reactions and 13 genes.

reaction | equation | compartment | EC | gene rule | PMID
NAD diphosphatase peroxisomal | H2O + NAD+ => AMP + 2 H + NMN | peroxisome | 3.6.1.22 | NPY1 | -
NAD kinase | ATP + NAD+ => ADP + H + NADP+ | cytosol | 2.7.1.23 | UTR1 or YEF1 or POS5 | -
NAD kinase mitochondrial | ATP + NAD+ => ADP + H + NADP+ | mitochondria | 2.7.1.23 | YEF1 or UTR1 or POS5 | -
NAD nucleosidase | H2O + NAD+ => ADPribose + H + Nicotinamide | cytosol | 3.2.2.5 | - | -
nicotinamidase reversible | H2O + Nicotinamide => Nicotinate + Ammonium | cytosol | 3.5.1.19 | PNC1 | -
NAPRTase | H + Nicotinate + 5 Phospho alpha D ribose 1 diphosphate => Nicotinate D ribonucleotide + Diphosphate | cytosol | 2.4.2.11 | NPT1 | -
nicotinate nucleotide adenylyltransferase | ATP + H + Nicotinate D ribonucleotide => Deamino NAD + Diphosphate | cytosol | 2.7.7.18 | NMA1 or NMA2 | -
NAD synthase nh3 | ATP + Deamino NAD + Ammonium => AMP + H + NAD+ + Diphosphate | cytosol | 6.3.1.5 | QNS1 | -
Nicotinamide N methyltransferase | S Adenosyl L methionine + Nicotinamide => 1 Methylnicotinamide + S Adenosyl L homocysteine | cytosol | 2.1.1.1 | NNT1 | -
NAD nucleosidase mitochondrial | H2O + NAD+ => ADPribose + H + Nicotinamide | mitochondria | 3.2.2.5 | - | -
nicotinamidase reversible mitochondrial | H2O + Nicotinamide <=> Nicotinate + Ammonium | mitochondria | 3.5.1.19 | PNC1 | -
NAPRTase mitochondrial | H + Nicotinate + 5 Phospho alpha D ribose 1 diphosphate => Nicotinate D ribonucleotide + Diphosphate | mitochondria | 2.4.2.11 | NPT1 | -
nicotinate nucleotide adenylyltransferase mitochondrial | ATP + H + Nicotinate D ribonucleotide => Deamino NAD + Diphosphate | mitochondria | 2.7.7.18 | NMA1 or NMA2 | -
NADP phosphatase | H2O + NADP+ => NAD+ + Phosphate | cytosol | 3.1.3.-, 3.1.3.1, 3.1.3.2 | - | -
NADP phosphatase | H2O + NADP+ => NAD+ + Phosphate | mitochondria | 3.1.3.-, 3.1.3.1, 3.1.3.2 | - | -
NAD synthase nh3 nuclear | ATP + Deamino NAD + Ammonium => AMP + H + NAD+ + Diphosphate | nucleus | 6.3.1.5 | QNS1 | -
nicotinamide nucleotide adenylyltransferase mitochondrial | ATP + H + NMN => NAD+ + Diphosphate | mitochondria | 2.7.7.1 | NMA1 or NMA2 | -
nicotinate nucleotide diphosphorylase carboxylating | 2 H + 5 Phospho alpha D ribose 1 diphosphate + Quinolinate => CO2 + Nicotinate D ribonucleotide + Diphosphate | cytosol | 2.4.2.19 | BNA6 | -
nicotinate nucleotide diphosphorylase carboxylating mitochondrial | 2 H + 5 Phospho alpha D ribose 1 diphosphate + Quinolinate => CO2 + Nicotinate D ribonucleotide + Diphosphate | mitochondria | 2.4.2.19 | BNA6 | -
purine nucleoside phosphorylase | Phosphate + N Ribosylnicotinamide => H + Nicotinamide + alpha D Ribose 1 phosphate | cytosol | 2.4.2.1 | - | -
purine nucleoside phosphorylase Adenosine mitochondrial | Adenosine + Phosphate <=> Adenine + alpha D Ribose 1 phosphate | mitochondria | 2.4.2.1 | PNP1 | -
purine nucleoside phosphorylase Guanosine mitochondrial | Guanosine + Phosphate <=> Guanine + alpha D Ribose 1 phosphate | mitochondria | 2.4.2.1 | PNP1 | -
ribosylnicotinamide kinase | ATP + N Ribosylnicotinamide => ADP + H + NMN | cytosol | 2.7.1.22 | NRK1 | -
nicotinamide nucleotide adenylyltransferase | ATP + H + NMN => NAD+ + Diphosphate | cytosol | 2.7.7.1 | NMA1 or NMA2 | -

Genes: NPY1, UTR1, YEF1, POS5, QNS1, NPT1, NMA1, NMA2, PNC1, BNA6, NNT1, PNP1, NRK1